Pentose and glucuronate interconversions in Latilactobacillus curvatus
Subsystem of Lactobacillus curvatus strain RI-124 (Tjmoutinho/Lactobacillus), a genome-scale metabolic model of Latilactobacillus curvatus. It holds 7 reactions and 10 genes.
The model file names no subsystems; reactions are grouped by the subsystem or pathway that their identifiers have in BiGG, VMH, KEGG or MetaCyc, so a group may be only a fragment of its pathway.

1. ATP:D-ribulose 5-phosphotransferase (rxn01114_c), EC 2.7.1.16, 2.7.1.47
   ATP + D-Ribulose ⇌ ADP + H+ + D-Ribulose5-phosphate  (cytosol)
   Genes: 28038__SBML_DOTSBML_DOT__peg.559

2. D-xylose aldose-ketose-isomerase (rxn01044_c), EC 5.3.1.5
   Xylose ⇌ D-Lyxulose  (cytosol)
   Genes: 28038__SBML_DOTSBML_DOT__peg.396

3. UTP:alpha-D-glucose-1-phosphate uridylyltransferase (rxn00213_c), EC 2.7.7.9
   UTP + Glucose-1-phosphate ⇌ PPi + UDP-glucose  (cytosol)
   Genes: 28038__SBML_DOTSBML_DOT__peg.699

4. L-ribulose-5-phosphate 3-epimerase (rxn02321_c), EC 5.-.-.-, 5.1.3.1, 5.1.3.22
   L-ribulose-5-phosphate ⇌ L-Xylulose 5-phosphate  (cytosol)
   Genes: 28038__SBML_DOTSBML_DOT__peg.904

5. L-Arabitol:NADP+ 1-oxidoreductase (rxn01291_c), EC 1.1.1.21
   NADP + L-Lyxitol ⇌ NADPH + H+ + L-Arabinose  (cytosol)
   Genes: 28038__SBML_DOTSBML_DOT__peg.1254 or 28038__SBML_DOTSBML_DOT__peg.1394 or 28038__SBML_DOTSBML_DOT__peg.1395 or 28038__SBML_DOTSBML_DOT__peg.1396

6. L-Arabinose aldose-ketose-isomerase (rxn01292_c), EC 5.3.1.4
   L-Arabinose ⇌ L-Ribulose  (cytosol)
   Genes: 28038__SBML_DOTSBML_DOT__peg.1309

7. L-xylulose 1-phosphate glycolaldehyde-lyase (glycerone-phosphate-forming) (rxn01308_c), EC 4.1.2.19
   L-Xylulose 1-phosphate ⇌ Glycerone-phosphate + Glycolaldehyde  (cytosol)
   Genes: 28038__SBML_DOTSBML_DOT__peg.1073

Genes: 28038__SBML_DOTSBML_DOT__peg.559, 28038__SBML_DOTSBML_DOT__peg.1309, 28038__SBML_DOTSBML_DOT__peg.396, 28038__SBML_DOTSBML_DOT__peg.699, 28038__SBML_DOTSBML_DOT__peg.904, 28038__SBML_DOTSBML_DOT__peg.1254, 28038__SBML_DOTSBML_DOT__peg.1394, 28038__SBML_DOTSBML_DOT__peg.1395, 28038__SBML_DOTSBML_DOT__peg.1396, 28038__SBML_DOTSBML_DOT__peg.1073